Sulfur metabolism in Bifidobacterium sp. UBA6881
Subsystem of 1946109.0 (lanl/friendlyNets), a genome-scale metabolic model of Bifidobacterium sp. UBA6881. It holds 3 reactions and 1 gene.
The model file names no subsystems; reactions are grouped by the subsystem or pathway that their identifiers have in BiGG, VMH, KEGG or MetaCyc, so a group may be only a fragment of its pathway.

reaction | equation | compartment | EC | gene rule | PMID
adenosine 3',5'-bisphosphate,sulfite:oxidized-thioredoxin oxidoreductase (3'-phosphoadenosine-5'-phosphosulfate -forming) | 3-phosphoadenylylsulfate + trdrd -> Adenosine 3-5-bisphosphate + H+ + Sulfite + trdox | cytosol | 1.8.4.8 | WP_220236906.1 | -
hydrogen-sulfide:flavocytochrome c oxidoreductase | 2 Cytochrome c3+ + H2S -> S + H+ + 2 Cytochrome c2+ | cytosol | 1.8.2.3 | - | -
rxn40040_c0 | 5 H2O + 8 Cytochrome c3+ + H2S2O3 -> 2 Sulfate + 11 H+ + 8 Cytochrome c2+ | cytosol | - | - | -